Cysteine Metabolism in Achromobacter xylosoxidans
Subsystem of Achromobacter xylosoxidans JMCD_G1434 (cristalzucsd/Achromobacter_xylosoxidans), a genome-scale metabolic model of Achromobacter xylosoxidans. It holds 13 reactions and 31 genes.
The model file names no subsystems; reactions are grouped by the subsystem or pathway that their identifiers have in BiGG, VMH, KEGG or MetaCyc, so a group may be only a fragment of its pathway.

1. Sulfate adenyltransferase, EC 2.7.7.4
   ATP + H2O + Sulfate + GTP -> Phosphate + GDP + Diphosphate + Adenosine 5'-phosphosulfate  (cytoplasm)
   Genes: fig|222.468.peg.7016 and fig|222.468.peg.7018
   MetaNetX MNXR104241

2. Adenylyl-sulfate kinase, EC 2.7.1.25
   ATP + Adenosine 5'-phosphosulfate -> H+ + ADP + 3'-Phosphoadenylyl sulfate  (cytoplasm)
   Rhea 24155, 24152; KEGG R00509; MetaNetX MNXR95159

3. Phosphoadenylyl-sulfate reductase (thioredoxin), EC 1.8.4.8
   3'-Phosphoadenylyl sulfate + Reduced thioredoxin -> 2 H+ + Sulfite + Oxidized thioredoxin + Adenosine 3',5'-bisphosphate  (cytoplasm)
   Genes: (fig|222.468.peg.7014 and fig|222.468.peg.7408) or fig|222.468.peg.558
   KEGG R02021; MetaNetX MNXR102376

4. 3',5'-bisphosphate nucleotidase, EC 3.1.3.7, 3.1.3.97
   Adenosine 3',5'-bisphosphate + H2O -> Phosphate + AMP  (cytoplasm)
   Rhea 10041, 10040; KEGG R00188; MetaNetX MNXR96321

5. Sulfite reductase (NADPH2), EC 1.8.1.2
   5 H+ + Sulfite + 3 Nicotinamide adenine dinucleotide phosphate - reduced -> Hydrogen sulfide + 3 Nicotinamide adenine dinucleotide phosphate + 3 H2O  (cytoplasm)
   Genes: fig|222.468.peg.4396
   Rhea 13802, 13803; KEGG R00858; MetaNetX MNXR104650

6. Cysteine synthase, EC 2.5.1.47, 2.5.1.65
   Hydrogen sulfide + O-Acetyl-L-serine -> Acetate + H+ + L-Cysteine  (cytoplasm)
   Genes: fig|222.468.peg.6993
   Rhea 14829, 14831; KEGG R00897; MetaNetX MNXR97007

7. Cysteine Desulfhydrase, EC 4.4.1.28, 4.4.1.8, 4.4.1.1
   L-Cysteine + H2O -> Ammonium + Hydrogen sulfide + Pyruvate  (cytoplasm)
   Genes: fig|222.468.peg.5129 or fig|222.468.peg.1058 or fig|222.468.peg.955 or fig|222.468.peg.4912
   Rhea 24932, 24931; KEGG R00782; MetaNetX MNXR96994

8. Cysteine transaminase, EC 2.6.1.3, 2.6.1.1
   2-Oxoglutarate + L-Cysteine -> L-Glutamate + Mercaptopyruvate  (cytoplasm)
   Genes: fig|222.468.peg.5763 or fig|222.468.peg.6372 or fig|222.468.peg.7766 or fig|222.468.peg.1213 or fig|222.468.peg.1064 or fig|222.468.peg.1932 or fig|222.468.peg.2264 or fig|222.468.peg.2483 or fig|222.468.peg.2924 or fig|222.468.peg.2924 or fig|222.468.peg.4501 or fig|222.468.peg.4925
   Rhea 17444, 17442; KEGG R00896, R00895; MetaNetX MNXR96990

9. 3-mercaptopyruvate sulfurtransferase, EC 2.8.1.2
   Hydrogen cyanide + Mercaptopyruvate -> Thiocyanate + H+ + Pyruvate  (cytoplasm)
   Genes: fig|222.468.peg.7085
   Rhea 21741, 21740; KEGG R03106; MetaNetX MNXR138585

10. Phosphoadenylyl-sulfate reductase (glutaredoxin), EC 1.8.4.8
   Glutaredoxin (reduced) + 3'-Phosphoadenylyl sulfate -> 2 H+ + Sulfite + Adenosine 3',5'-bisphosphate + Glutaredoxin (oxidized)  (cytoplasm)
   Genes: (fig|222.468.peg.7014 and fig|222.468.peg.4466) or (fig|222.468.peg.4408 and fig|222.468.peg.7014)
   MetaNetX MNXR102377

11. Serine O-acetyltransferase, EC 2.3.1.30
   L-Serine + Acetyl-CoA <-> O-Acetyl-L-serine + Coenzyme A  (cytoplasm)
   Genes: fig|222.468.peg.2609
   Rhea 24560, 24563; KEGG R00586; MetaNetX MNXR104275

12. Alanyl aminopeptidase (cys-gly), EC 3.4.11.2, 3.4.13.18, 3.4.11.23, 3.4.11.1, 3.4.13.-
   Cys Gly + H2O -> L-Cysteine + Glycine  (cytoplasm)
   Genes: fig|222.468.peg.6794 or fig|222.468.peg.7198 or fig|222.468.peg.379 or fig|222.468.peg.1432
   Rhea 28786, 28785; KEGG R00899; MetaNetX MNXR95828

13. D-cysteine desulfhydrase, EC 4.4.1.15
   D-Cysteine + H2O -> Ammonium + Hydrogen sulfide + Pyruvate  (cytoplasm)
   Genes: fig|222.468.peg.6882
   Rhea 11269, 11270; KEGG R01874; MetaNetX MNXR96992

Genes: fig|222.468.peg.5129, fig|222.468.peg.1058, fig|222.468.peg.955, fig|222.468.peg.4912, fig|222.468.peg.7016, fig|222.468.peg.7018, fig|222.468.peg.2609, fig|222.468.peg.6993, fig|222.468.peg.7014, fig|222.468.peg.7408, fig|222.468.peg.558, fig|222.468.peg.4396, fig|222.468.peg.7085, fig|222.468.peg.6794, fig|222.468.peg.7198, fig|222.468.peg.379, fig|222.468.peg.1432, fig|222.468.peg.4466, fig|222.468.peg.4408, fig|222.468.peg.6882, fig|222.468.peg.5763, fig|222.468.peg.6372, fig|222.468.peg.7766, fig|222.468.peg.1213, fig|222.468.peg.1064, fig|222.468.peg.1932, fig|222.468.peg.2264, fig|222.468.peg.2483, fig|222.468.peg.2924, fig|222.468.peg.4501, fig|222.468.peg.4925